SRR9274903.asm1 (Gibbons-Lab/2021_microbiome_course_data): Lipids
Organism: an organism or community that the file does not name
4 reactions and 6 genes.
The model file names no subsystems; reactions are grouped by the subsystem or pathway that their identifiers have in BiGG, VMH, KEGG or MetaCyc, so a group may be only a fragment of its pathway.

reaction | equation | compartment | EC | gene rule | PMID
ACOAD4_1: Acyl CoA dehydrogenase  decanoyl CoA | Decanoyl CoA + NAD+ <=> Trans-Dec-2-enoyl-CoA + H+ + NADH | cytosol | 1.3.99.3 | k141_765_26 | -
ACOAD5_1: Acyl CoA dehydrogenase  dodecanoyl CoA | Dodecanoyl CoA n C120CoA + NAD+ <=> H+ + NADH + Trans Dodec 2 enoyl CoA | cytosol | - | k141_765_26 | -
ACOAD7: Acyl-CoA dehydrogenase (hexadecanoyl-CoA) | NAD+ + Palmitoyl-CoA (n-C16:0CoA) <=> H+ + Trans-Hexadec-2-enoyl-CoA + NADH | cytosol | - | k141_765_26 | -
KAS2: B-ketoacyl synthetase (n-C14:0) | Acetyl-CoA + 17 H+ + 6 Malonyl CoA + 12 NADPH => 6 CO2 + 7 CoA + 5 H2O + 12 NADP+ + Tetradecanoate (n-C14:0) | cytosol | 2.3.1.41 | (k141_243_15 and k141_462_47 and k141_565_26 and k141_752_15) or (k141_243_15 and k141_462_47 and k141_565_26 and k141_752_15 and k141_939_155) | -

Genes: k141_765_26, k141_243_15, k141_462_47, k141_565_26, k141_752_15, k141_939_155